A KEGG organism pathway
Organism: Bacillus cereus G9842 (Prokaryotes > Bacteria > Bacilli > Bacillus)
Derived from the reference map by orthology, which does not show that the pathway is active here.

Reaction sequence 1:
1. Phosphoenolpyruvate + D-Erythrose 4-phosphate => 2-Dehydro-3-deoxy-D-arabino-heptonate 7-phosphate. Phosphoenolpyruvate + D-Erythrose 4-phosphate + H2O <=> 2-Dehydro-3-deoxy-D-arabino-heptonate 7-phosphate + Orthophosphate (R01826, EC 2.5.1.54). Catalysed by 3-deoxy-7-phosphoheptulonate synthase / chorismate mutase: BCG9842_B2280.
2. 2-Dehydro-3-deoxy-D-arabino-heptonate 7-phosphate => 3-Dehydroquinate. 2-Dehydro-3-deoxy-D-arabino-heptonate 7-phosphate <=> 3-Dehydroquinate + Orthophosphate (R03083, EC 4.2.3.4). Catalysed by 3-dehydroquinate synthase: aroB (BCG9842_B3772).
3. 3-Dehydroquinate <=> 3-Dehydroshikimate. 3-Dehydroquinate <=> 3-Dehydroshikimate + H2O (R03084, EC 4.2.1.10). Catalysed by 3-dehydroquinate dehydratase II: aroQ (BCG9842_B0925).
4. 3-Dehydroshikimate <=> Shikimate. Shikimate + NADP+ <=> 3-Dehydroshikimate + NADPH + H+ (R02413, EC 1.1.1.25). Catalysed by shikimate dehydrogenase: aroE (BCG9842_B0783).
5. Shikimate => Shikimate 3-phosphate. ATP + Shikimate <=> ADP + Shikimate 3-phosphate (R02412, EC 2.7.1.71). Catalysed by shikimate kinase: aroK (BCG9842_B0893).
6. Shikimate 3-phosphate <=> 5-O-(1-Carboxyvinyl)-3-phosphoshikimate. Phosphoenolpyruvate + Shikimate 3-phosphate <=> Orthophosphate + 5-O-(1-Carboxyvinyl)-3-phosphoshikimate (R03460, EC 2.5.1.19). Catalysed by 3-phosphoshikimate 1-carboxyvinyltransferase: aroA (BCG9842_B2284).
7. 5-O-(1-Carboxyvinyl)-3-phosphoshikimate => Chorismate. 5-O-(1-Carboxyvinyl)-3-phosphoshikimate <=> Chorismate + Orthophosphate (R01714, EC 4.2.3.5). Catalysed by chorismate synthase: aroC2 (BCG9842_B2281), aroC1 (BCG9842_B3773).

Reaction sequence 2:
1. Chorismate => Anthranilate. Chorismate + Ammonia <=> Anthranilate + Pyruvate + H2O (R00985, EC 4.1.3.27). Catalysed by anthranilate synthase component I: trpE (BCG9842_B4053); anthranilate synthase component II: BCG9842_B4052. Alternatively: Chorismate + L-Glutamine <=> Anthranilate + Pyruvate + L-Glutamate (R00986, EC 4.1.3.27). Catalysed by anthranilate synthase component I: trpE; anthranilate synthase component II: BCG9842_B4052.
2. Anthranilate <=> N-(5-Phospho-D-ribosyl)anthranilate. N-(5-Phospho-D-ribosyl)anthranilate + Diphosphate <=> Anthranilate + 5-Phospho-alpha-D-ribose 1-diphosphate (R01073, EC 2.4.2.18). Catalysed by anthranilate phosphoribosyltransferase: trpD (BCG9842_B4051).
3. N-(5-Phospho-D-ribosyl)anthranilate <=> 1-(2-Carboxyphenylamino)-1-deoxy-D-ribulose 5-phosphate (R03509, EC 5.3.1.24). Catalysed by phosphoribosylanthranilate isomerase: trpF (BCG9842_B4049).
4. 1-(2-Carboxyphenylamino)-1-deoxy-D-ribulose 5-phosphate <=> Indoleglycerol phosphate. 1-(2-Carboxyphenylamino)-1-deoxy-D-ribulose 5-phosphate <=> Indoleglycerol phosphate + CO2 + H2O (R03508, EC 4.1.1.48). Catalysed by indole-3-glycerol phosphate synthase: BCG9842_B4050.
5. Indoleglycerol phosphate <=> L-Tryptophan. L-Serine + Indoleglycerol phosphate <=> L-Tryptophan + D-Glyceraldehyde 3-phosphate + H2O (R02722, EC 4.2.1.20). Catalysed by tryptophan synthase alpha chain: trpA (BCG9842_B4047); tryptophan synthase beta chain: trpB (BCG9842_B4048).

Further reactions:
* Chorismate <=> Prephenate (R01715, EC 5.4.99.5). Catalysed by 3-deoxy-7-phosphoheptulonate synthase / chorismate mutase: BCG9842_B2280.
* Prephenate => Phenylpyruvate. Prephenate <=> Phenylpyruvate + H2O + CO2 (R01373, EC 4.2.1.51). Catalysed by prephenate dehydratase: pheA (BCG9842_B0682).
* Phenylpyruvate <=> L-Phenylalanine. L-Phenylalanine + 2-Oxoglutarate <=> Phenylpyruvate + L-Glutamate (R00694, EC 2.6.1.1, 2.6.1.9). Catalysed by aspartate aminotransferase: aspB (BCG9842_B3744); histidinol-phosphate aminotransferase: hisC2 (BCG9842_B2282), hisC1 (BCG9842_B3771).
* Prephenate <=> 3-(4-Hydroxyphenyl)pyruvate. Prephenate + NAD+ <=> 3-(4-Hydroxyphenyl)pyruvate + CO2 + NADH + H+ (R01728, EC 1.3.1.12). Catalysed by prephenate dehydrogenase: tyrA (BCG9842_B2283).
* 3-(4-Hydroxyphenyl)pyruvate <=> L-Tyrosine. L-Tyrosine + 2-Oxoglutarate <=> 3-(4-Hydroxyphenyl)pyruvate + L-Glutamate (R00734, EC 2.6.1.1, 2.6.1.9). Catalysed by aspartate aminotransferase: aspB; histidinol-phosphate aminotransferase: hisC2, hisC1.
* L-Arogenate => L-Phenylalanine. L-Arogenate <=> L-Phenylalanine + H2O + CO2 (R00691, EC 4.2.1.51). Catalysed by prephenate dehydratase: pheA.
* Indoleglycerol phosphate <=> Indole. Indoleglycerol phosphate <=> Indole + D-Glyceraldehyde 3-phosphate (R02340, EC 4.2.1.20). Catalysed by tryptophan synthase alpha chain: trpA; tryptophan synthase beta chain: trpB.
* Indole => L-Tryptophan. L-Serine + Indole <=> L-Tryptophan + H2O (R00674, EC 4.2.1.20). Catalysed by tryptophan synthase alpha chain: trpA; tryptophan synthase beta chain: trpB.
* L-Phenylalanine => L-Tyrosine. Tetrahydrobiopterin + L-Phenylalanine + Oxygen <=> Dihydrobiopterin + L-Tyrosine + H2O (R01795, EC 1.14.16.1). Catalysed by phenylalanine-4-hydroxylase: BCG9842_B0759.

Name of this pathway: Phenylalanine, tyrosine and tryptophan biosynthesis - Bacillus cereus G9842
KEGG pathway bcg00400
Class: Metabolism > Amino acid metabolism

Modules complete in this genome:
* Shikimate pathway, phosphoenolpyruvate + erythrose-4P => chorismate (M00022)
* Tryptophan biosynthesis, chorismate => tryptophan (M00023)
